One subsystem of AGORA2 Actinomyces massiliensis 4401292, a genome-scale metabolic model of Actinomyces massiliensis 4401292, version 2.01: 21 reactions and 14 genes.

1. 4-amino-4-deoxychorismate synthase, EC 2.6.1.85
   chorismate + L-glutamine → 4-amino-4-deoxychorismate + L-glutamate  (cytosol)
   Genes: W5W_RS0108750

2. dihydrofolate synthase, EC 6.3.2.12
   ATP + Dihydropteroate + L-glutamate → ADP + 7,8-Dihydrofolate + proton + hydrogenphosphate  (cytosol)
   Genes: W5W_RS0107430 and W5W_RS0107430

3. dihydrofolate reductase, EC 1.5.1.3
   7,8-Dihydrofolate + Nicotinamide adenine dinucleotide phosphate ⇌ Folate + Nicotinamide adenine dinucleotide phosphate - reduced  (cytosol)
   Genes: W5W_RS0101740 or W5W_RS0114240

4. Dihydrofolate Reductase, EC 1.5.1.3
   7,8-Dihydrofolate + proton + Nicotinamide adenine dinucleotide phosphate - reduced ⇌ Nicotinamide adenine dinucleotide phosphate + 5,6,7,8-Tetrahydrofolate  (cytosol)
   Genes: W5W_RS0101740 or W5W_RS0114240

5. TetrahydrofolateL-glutamate gamma-ligase (ADP-forming), EC 6.3.2.17
   ATP + L-glutamate + 5,6,7,8-Tetrahydrofolate → ADP + proton + hydrogenphosphate + Tetrahydrofolyl-[Glu](2)  (cytosol)
   Genes: W5W_RS0107430 and W5W_RS0107430

6. Formate-Tetrahydrofolate Ligase, EC 6.3.2.17
   ATP + Formate + 5,6,7,8-Tetrahydrofolate → 10-Formyltetrahydrofolate + ADP + hydrogenphosphate  (cytosol)
   Genes: W5W_RS0111250

7. Folylpolyglutamate Synthetase (10Fthf), EC 6.3.2.17
   10-Formyltetrahydrofolate + ATP + 4 L-glutamate → 10-formyltetrahydrofolate-[Glu](5) + ADP + 3 Water + proton + hydrogenphosphate  (cytosol)
   Genes: W5W_RS0107430 and W5W_RS0107430

8. formyltetrahydrofolate deformylase, EC 3.5.1.10
   10-Formyltetrahydrofolate + Water → Formate + proton + 5,6,7,8-Tetrahydrofolate  (cytosol)
   Genes: W5W_RS0106680

9. Methenyltetrahydrofolate Cyclohydrolase, EC 3.5.4.9
   Water + 5,10-Methenyltetrahydrofolate ⇌ 10-Formyltetrahydrofolate + proton  (cytosol)
   Genes: W5W_RS0111250 or (W5W_RS0106740 and W5W_RS0106740)

10. alkaline phosphatase (Dihydroneopterin), EC 3.1.3.1
   7,8-dihydroneopterin 3-triphosphate(4-) + 3 Water → Dihydroneopterin + 2 proton + 3 hydrogenphosphate  (cytosol)
   Genes: W5W_RS0103670

11. Meso-diaminopimelate D-dehydrogenase, EC 1.4.1.16
   meso-2,6-Diaminoheptanedioate + Water + Nicotinamide adenine dinucleotide phosphate ⇌ proton + L-2-Amino-6-oxopimelate + Nicotinamide adenine dinucleotide phosphate - reduced + Ammonium  (cytosol)
   Genes: W5W_RS0112080

12. dihydropteroate synthase, EC 2.5.1.15
   2-Amino-4-hydroxy-6-hydroxymethyl-7,8-dihydropteridine + 4-Aminobenzoate → Dihydropteroate + Water  (cytosol)
   Genes: W5W_RS0105015

13. 5-Formethyltetrahydrofolate Cyclo-Ligase, EC 6.3.3.2
   5-formyltetrahydrofolate(2-) + ATP → ADP + 5,10-Methenyltetrahydrofolate + hydrogenphosphate  (cytosol)
   Genes: W5W_RS0100225

14. Methylenetetrahydrofolate Dehydrogenase (NADP), EC 1.5.1.5
   5,10-Methylenetetrahydrofolate + Nicotinamide adenine dinucleotide phosphate ⇌ 5,10-Methenyltetrahydrofolate + Nicotinamide adenine dinucleotide phosphate - reduced  (cytosol)
   Genes: W5W_RS0106740 and W5W_RS0106740

15. 2-amino-4-hydroxy-6-hydroxymethyldihydropteridine diphosphokinase, EC 2.7.6.3
   2-Amino-4-hydroxy-6-hydroxymethyl-7,8-dihydropteridine + ATP → 2-Amino-4-hydroxy-6-hydroxymethyl-7,8-dihydropteridine diphosphate + AMP + proton  (cytosol)
   Genes: W5W_RS0105020

16. dihydropteroate synthase, EC 2.5.1.15
   2-Amino-4-hydroxy-6-hydroxymethyl-7,8-dihydropteridine diphosphate + 4-Aminobenzoate → Dihydropteroate + Diphosphate  (cytosol)
   Genes: W5W_RS0105015

17. methylenetetrahydrofolate reductase NADPH2, EC 1.5.1.20
   5-Methyltetrahydrofolate + Nicotinamide adenine dinucleotide phosphate ⇌ 2 proton + 5,10-Methylenetetrahydrofolate + Nicotinamide adenine dinucleotide phosphate - reduced  (cytosol)
   Genes: W5W_RS0100400

18. GTP 7, 8-8, 9-Dihydrolase, EC 3.5.4.16
   GTP + Water → Formamidopyrimidine nucleoside triphosphate  (cytosol)
   Genes: W5W_RS0104985

19. Formamidopyrimidine Nucleoside Triphosphate 7, 8-8, 9-Dihydrolase, EC 3.5.4.16
   Formamidopyrimidine nucleoside triphosphate + Water → 2,5-Diaminopyrimidine nucleoside triphosphate + Formate + proton  (cytosol)
   Genes: W5W_RS0104985

20. GTP 7, 8-8, 9-Dihydrolase, EC 3.5.4.16
   2,5-Diaminopyrimidine nucleoside triphosphate → 2,5-Diamino-6-(5-triphosphoryl-3,4-trihydroxy-2-oxopentyl)- amino-4-oxopyrimidine  (cytosol)
   Genes: W5W_RS0104985

21. 2-Amino-4-Hydroxy-6- (Erythro-1, 2, 3-Trihydroxypropyl) Dihydropteridine Triphosphate 7, 8-8, 9-Dihydrolase, EC 3.5.4.16
   7,8-dihydroneopterin 3-triphosphate(4-) + Water → 2,5-Diamino-6-(5-triphosphoryl-3,4-trihydroxy-2-oxopentyl)- amino-4-oxopyrimidine  (cytosol)
   Genes: W5W_RS0104985

Subsystem: Folate metabolism